1563.0 (lanl/friendlyNets): D-Glutamine and D-glutamate metabolism
Organism: Desulfosporosinus orientis
3 reactions and 3 genes.
The model file names no subsystems; reactions are grouped by the subsystem or pathway that their identifiers have in BiGG, VMH, KEGG or MetaCyc, so a group may be only a fragment of its pathway.

1. UDP-N-acetylmuramate:L-alanine ligase (ADP-forming) (rxn02286_c0), EC 6.3.2.8
   UDP-MurNAc + ATP + L-Alanine → UDP-N-acetylmuramoyl-L-alanine + ADP + Phosphate + H+  (cytosol)
   Genes: AET66017.1

2. UDP-N-acetylmuramoyl-L-alanine:D-glutamate ligase(ADP-forming) (rxn02008_c0), EC 6.3.2.9
   D-Glutamate + ATP + UDP-N-acetylmuramoyl-L-alanine → UDP-N-acetylmuramoyl-L-alanyl-D-glutamate + ADP + Phosphate + H+  (cytosol)
   Genes: AET70221.1

3. glutamate racemase (rxn00193_c0), EC 5.1.1.3
   L-Glutamate ⇌ D-Glutamate  (cytosol)
   Genes: AET70659.1